Phenylalanine metabolism in Desulforamulus reducens
Subsystem of 59610.0 (lanl/friendlyNets), a genome-scale metabolic model of Desulforamulus reducens. It holds 4 reactions and 16 genes.
The model file names no subsystems; reactions are grouped by the subsystem or pathway that their identifiers have in BiGG, VMH, KEGG or MetaCyc, so a group may be only a fragment of its pathway.

- 2-Phenylacetamide + H2O + H+ <-> PACT + NH3 in the cytosol. 2-phenylacetamide amidohydrolase (EC 3.5.1.4), encoded by ABO50706.1 or ABO50790.1.
- NAD + CoA + Acetaldehyde <-> NADH + Acetyl-CoA + H+ in the cytosol. acetaldehyde:NAD+ oxidoreductase (CoA-acetylating) (EC 1.2.1.10), encoded by ABO51766.1 or ABO49839.1 or ABO51780.1 or ABO50025.1 or ABO50025.1 or ABO51180.1 or ABO50029.1 or ABO50786.1 or ABO50787.1.
- (3S)-3-Hydroxyadipyl-CoA + NAD + 4 H+ <-> NADH + 3-Oxoadipyl-CoA in the cytosol. (S)-3-hydroxyacyl-CoA:NAD+ oxidoreductase (EC 1.1.1.157, 1.1.1.35), encoded by ABO50412.1 or ABO50023.1.
- 2-Oxoglutarate + L-Phenylalanine <-> L-Glutamate + Phenylpyruvate in the cytosol. L-Phenylalanine:2-oxoglutarate aminotransferase (EC 2.6.1.1, 2.6.1.5, 2.6.1.57), encoded by ABO51694.1 or ABO50223.1 or ABO49682.1 or ABO50864.1 or ABO49682.1.

Genes: ABO50706.1, ABO50790.1, ABO51766.1, ABO49839.1, ABO51780.1, ABO50025.1, ABO51180.1, ABO50029.1, ABO50786.1, ABO50787.1, ABO50412.1, ABO50023.1, ABO51694.1, ABO50223.1, ABO49682.1, ABO50864.1